One subsystem of AGORA2 Staphylococcus aureus subsp aureus CIG1605, a genome-scale metabolic model of Staphylococcus aureus subsp aureus CIG1605, version 2.01: 4 reactions and 3 genes.

reaction | equation | compartment | EC | gene rule | PMID
Aminobutyraldehyde Dehydrogenase | 4-Aminobutanal + H2O + NAD+ -> 4-Aminobutanoate + 2 H+ + NADH | cytosol | 1.2.1.-, 1.2.1.19, 1.2.1.3 | DH35_RS12740 or DH35_RS18135 | -
4-Aminobutyraldehyde:nad[c]+ oxidoreductase | 4-Aminobutanal + H2O + NADP+ <-> 4-Aminobutanoate + 2 H+ + NADPH | cytosol | 1.2.1.3 | DH35_RS12740 or DH35_RS18135 | -
Aspartate 1-Decarboxylase | L-aspartate + H+ -> beta-alanine + CO2 | cytosol | 4.1.1.11, 4.1.1.15 | 931438.3.423.peg | -
Beta-Aminopropion Aldehyde:NAD+ Oxidoreductase | beta-Aminopropion aldehyde + H2O + NAD+ -> beta-alanine + 2 H+ + NADH | cytosol | - | DH35_RS18135 or DH35_RS12740 | -

Genes: DH35_RS12740, DH35_RS18135, 931438.3.423.peg

Subsystem: Beta-alanine metabolism